One subsystem of SRR22360838_bin.1 (ParkinsonLab/Chicken_microbiome), a genome-scale metabolic model of an organism or community that the file does not name: 6 reactions and 1 gene.

1. Dodecanoyl-[acyl-carrier-protein] hydrolase, EC 3.1.2.21
   H2O + Dodecanoyl-ACP => H+ + ACP + ddca  (cytosol)
   Genes: k141_14211_6717_4483
   KEGG R04014; MetaNetX MNXR108591

2. fatty-acyl-ACP hydrolase, EC 3.1.2.14
   H2O + Decanoyl-ACP => H+ + ACP + Decanoate  (cytosol)
   KEGG R08158; MetaNetX MNXR111735

3. fatty-acyl-ACP hydrolase, EC 3.1.2.14
   H2O + Myristoyl-ACP => H+ + ACP + Myristic acid  (cytosol)
   KEGG R08159; MetaNetX MNXR111736

4. fatty-acyl-ACP hydrolase, EC 3.1.2.14
   H2O + Octanoyl-ACP => H+ + ACP + octanoate  (cytosol)
   KEGG R08157; MetaNetX MNXR111734

5. fatty-acyl-ACP hydrolase, EC 3.1.2.14
   H2O + Octadecanoyl-ACP => H+ + ACP + ocdca  (cytosol)

6. RXN-9548, EC 3.1.2.14
   H2O + Stearoyl-[acyl-carrier protein] => H+ + ACP + ocdca  (cytosol)

Subsystem: bacterial bioluminescence